Degradation of aromatic compounds - Phototrophicus methaneseepsis
KEGG pathway pmet01220
Organism: Phototrophicus methaneseepsis (Prokaryotes > Bacteria > Chloroflexota > Phototrophicus)
Genes are placed on KEGG's reference pathway by orthology. The organism may not use every step.
Class: Pathway map

[Reactions]
  Catechol => 2-Hydroxymuconate semialdehyde. Catechol + Oxygen <=> 2-Hydroxymuconate semialdehyde (R00816, EC 1.13.11.2). Catalysed by catechol 2,3-dioxygenase: G4Y79_23765.
  4-Methylcatechol => 2-Hydroxy-5-methyl-cis,cis-muconic semialdehyde. 4-Methylcatechol + Oxygen <=> 2-Hydroxy-5-methyl-cis,cis-muconic semialdehyde (R05295, EC 1.13.11.2). Catalysed by catechol 2,3-dioxygenase: G4Y79_23765.
  trans-Cinnamate => cis-3-(3-Carboxyethenyl)-3,5-cyclohexadiene-1,2-diol. trans-Cinnamate + Oxygen + NADH + H+ <=> cis-3-(3-Carboxyethenyl)-3,5-cyclohexadiene-1,2-diol + NAD+ (R06783, EC 1.14.12.19). Catalysed by 3-phenylpropionate/trans-cinnamate dioxygenase ferredoxin component: G4Y79_15440.
  2,3-Dihydroxytoluene => 2-Hydroxy-6-keto-2,4-heptadienoate. 2,3-Dihydroxytoluene + Oxygen <=> 2-Hydroxy-6-keto-2,4-heptadienoate (R04089, EC 1.13.11.2). Catalysed by catechol 2,3-dioxygenase: G4Y79_23765.
  epsilon-Caprolactone => 6-Hydroxyhexanoic acid. epsilon-Caprolactone + H2O <=> 6-Hydroxyhexanoic acid (R03751, EC 3.1.1.17). Catalysed by gluconolactonase: G4Y79_07345.
  3-Vinylcatechol => 2-Hydroxy-6-oxoocta-2,4,7-trienoate. 3-Vinylcatechol + Oxygen <=> 2-Hydroxy-6-oxoocta-2,4,7-trienoate (R05404, EC 1.13.11.2). Catalysed by catechol 2,3-dioxygenase: G4Y79_23765.
  Phenylpropanoate => cis-3-(Carboxy-ethyl)-3,5-cyclo-hexadiene-1,2-diol. Phenylpropanoate + Oxygen + NADH + H+ <=> cis-3-(Carboxy-ethyl)-3,5-cyclo-hexadiene-1,2-diol + NAD+ (R06782, EC 1.14.12.19). Catalysed by 3-phenylpropionate/trans-cinnamate dioxygenase ferredoxin component: G4Y79_15440.
  1-Hydroxymethylnaphthalene => 1-Naphthaldehyde. 1-Hydroxymethylnaphthalene + NAD+ <=> 1-Naphthaldehyde + NADH + H+ (R06917, EC 1.1.1.1). Catalysed by S-(hydroxymethyl)glutathione dehydrogenase / alcohol dehydrogenase: G4Y79_02385.
  (2-Naphthyl)methanol => 2-Naphthaldehyde. (2-Naphthyl)methanol + NAD+ <=> 2-Naphthaldehyde + NADH + H+ (R06927, EC 1.1.1.1). Catalysed by S-(hydroxymethyl)glutathione dehydrogenase / alcohol dehydrogenase: G4Y79_02385.
